hypotaurine degradation in an organism or community that the file does not name
Subsystem of filtered-Reactions.tbl (DriesClose/Validation-PaRMMoSaHN), a genome-scale metabolic model of an organism or community that the file does not name. It holds 24 reactions and 3 genes.

1. 2,5-dioxopentanoate:NADP+ 5-oxidoreductase (rxn00196_c0), EC 1.2.1.3, 1.1.1.70
   H2O + NADP + 2,5-Dioxopentanoate <=> 2 H+ + 2-Oxoglutarate + NADPH  (cytosol)
   Genes: BPNJPA_01710 or BPNJPA_01715 or BPNJPA_14555
   KEGG R00264; MetaNetX MNXR106443

2. Acetaldehyde:NAD+ oxidoreductase (rxn00506_c0), EC 1.2.1.3, 1.1.1.70
   H2O + NAD + Acetaldehyde => 2 H+ + NADH + Acetate  (cytosol)
   Genes: BPNJPA_01710 or BPNJPA_01715 or BPNJPA_14555
   KEGG R00710; MetaNetX MNXR95749

3. 3-aminopropanal:NAD+ oxidoreductase (rxn00653_c0), EC 1.2.1.3, 1.1.1.70
   2 H+ + NADH + beta-Alanine <=> H2O + NAD + 3-Aminopropanal  (cytosol)
   Genes: BPNJPA_01710 or BPNJPA_01715 or BPNJPA_14555
   KEGG R00904; MetaNetX MNXR95748

4. D-Glyceraldehyde:NAD+ oxidoreductase (rxn01286_c0), EC 1.2.1.3, 1.1.1.70
   H2O + NAD + D-Glyceraldehyde => 2 H+ + NADH + Glycerate  (cytosol)
   Genes: BPNJPA_01710 or BPNJPA_01715 or BPNJPA_14555
   KEGG R01752; MetaNetX MNXR100310

5. 4-Aminobutyraldehyde:NAD+ oxidoreductase (rxn01459_c0), EC 1.2.1.3, 1.1.1.70
   H2O + NADP + 4-Aminobutanal => 2 H+ + NADPH + GABA  (cytosol)
   Genes: BPNJPA_01710 or BPNJPA_01715 or BPNJPA_14555
   KEGG R01986; MetaNetX MNXR94991

6. 4-aminobutanal:NAD+ 1-oxidoreductase (rxn01851_c0), EC 1.2.1.3, 1.1.1.70
   H2O + NAD + 4-Aminobutanal => 2 H+ + NADH + GABA  (cytosol)
   Genes: BPNJPA_01710 or BPNJPA_01715 or BPNJPA_14555
   KEGG R02549; MetaNetX MNXR95191

7. Indole-3-acetaldehyde:NAD+ oxidoreductase (rxn01937_c0), EC 1.2.1.3, 1.1.1.70
   H2O + NAD + Indoleacetaldehyde <=> 2 H+ + NADH + Indoleacetate  (cytosol)
   Genes: BPNJPA_01710 or BPNJPA_01715 or BPNJPA_14555
   KEGG R02678; MetaNetX MNXR95744

8. 2-Propyn-1-al:NAD+ oxidoreductase (rxn02106_c0), EC 1.2.1.3, 1.1.1.70
   H2O + NAD + 2-Propyn-1-al <=> 2 H+ + NADH + Propynoate  (cytosol)
   Genes: BPNJPA_01710 or BPNJPA_01715 or BPNJPA_14555
   KEGG R02940; MetaNetX MNXR107839

9. D-Glucuronolactone:NAD+ oxidoreductase (rxn02122_c0), EC 1.2.1.3, 1.1.1.70
   2 H2O + NAD + Glucurone => 3 H+ + NADH + D-Glucarate  (cytosol)
   Genes: BPNJPA_01710 or BPNJPA_01715 or BPNJPA_14555
   KEGG R02957; MetaNetX MNXR95753

10. 4-Trimethylammoniobutanal:NAD+ 1-oxidoreductase (rxn02350_c0), EC 1.2.1.3, 1.1.1.70
   H2O + NAD + 4-Trimethylammoniobutanal <=> 2 H+ + NADH + gamma-butyrobetaine  (cytosol)
   Genes: BPNJPA_01710 or BPNJPA_01715 or BPNJPA_14555
   KEGG R03283; MetaNetX MNXR108074

11. 3,4-Dihydroxyphenylacetaldehyde:NAD+ oxidoreductase (rxn02364_c0), EC 1.2.1.3, 1.1.1.70
   H2O + NAD + Protocatechuatealdehyde <=> 2 H+ + NADH + Homoprotocatechuate  (cytosol)
   Genes: BPNJPA_01710 or BPNJPA_01715 or BPNJPA_14555
   KEGG R03300; MetaNetX MNXR94831

12. (S)-Methylmalonate semialdehyde:NAD+ oxidoreductase (rxn02729_c0), EC 1.2.1.3, 1.1.1.70
   H2O + NAD + 3-Oxo-2-methylpropanoate <=> 2 H+ + NADH + Methylmalonate  (cytosol)
   Genes: BPNJPA_01710 or BPNJPA_01715 or BPNJPA_14555

13. Imidazole acetaldehyde:NAD+ oxidoreductase (rxn02853_c0), EC 1.2.1.3, 1.1.1.70
   H2O + NAD + Imidazole acetaldehyde <=> 2 H+ + NADH + 4-Imidazoleacetate  (cytosol)
   Genes: BPNJPA_01710 or BPNJPA_01715 or BPNJPA_14555
   KEGG R04065; MetaNetX MNXR95745

14. 3alpha,7alpha-Dihydroxy-5beta-cholestan-26-al:NAD+ oxidoreductase (rxn03106_c0), EC 1.2.1.3, 1.1.1.70
   H2O + NAD + 3alpha,7alpha-Dihydroxy-5beta-cholestan-26-al <=> 2 H+ + NADH + 3alpha,7alpha-Dihydroxy-5beta-cholestanate  (cytosol)
   Genes: BPNJPA_01710 or BPNJPA_01715 or BPNJPA_14555
   KEGG R04506; MetaNetX MNXR108934

15. 3,4-Dihydroxymandelaldehyde:NAD+ oxidoreductase (rxn03335_c0), EC 1.2.1.3, 1.1.1.70
   H2O + NAD + 3,4-Dihydroxymandelaldehyde <=> 2 H+ + NADH + Dihydroxymandelic acid  (cytosol)
   Genes: BPNJPA_01710 or BPNJPA_01715 or BPNJPA_14555
   KEGG R04882; MetaNetX MNXR109188

16. 3-Methoxy-4-hydroxyphenylglycolaldehyde:NAD+ oxidoreductase (rxn03343_c0), EC 1.2.1.3, 1.1.1.70
   H2O + NAD + 3-Methoxy-4-hydroxyphenylglycolaldehyde <=> 2 H+ + NADH + Vanillylmandelic acid  (cytosol)
   Genes: BPNJPA_01710 or BPNJPA_01715 or BPNJPA_14555
   KEGG R04891; MetaNetX MNXR109196

17. 5-Hydroxyindoleacetaldehyde:NAD+ oxidoreductase (rxn03354_c0), EC 1.2.1.3, 1.1.1.70
   H2O + NAD + 5-Hydroxyindoleacetaldehyde <=> 2 H+ + NADH + 5-Hydroxyindoleacetate  (cytosol)
   Genes: BPNJPA_01710 or BPNJPA_01715 or BPNJPA_14555
   KEGG R04903; MetaNetX MNXR109205

18. N4-Acetylaminobutanal:NAD+ oxidoreductase (rxn03423_c0), EC 1.2.1.3, 1.1.1.70
   H2O + NAD + N4-Acetylaminobutanal <=> 2 H+ + NADH + 4-Acetamidobutanoate  (cytosol)
   Genes: BPNJPA_01710 or BPNJPA_01715 or BPNJPA_14555
   KEGG R05050; MetaNetX MNXR101805

19. Chloroacetaldehyde:NAD+ oxidoreductase (rxn03598_c0), EC 1.2.1.3, 1.1.1.70
   H2O + NAD + 2-Chloroethanal <=> 2 H+ + NADH + Chloroacetic acid  (cytosol)
   Genes: BPNJPA_01710 or BPNJPA_01715 or BPNJPA_14555
   KEGG R05286; MetaNetX MNXR109457

20. Aldehyde:NAD+ oxidoreductase (rxn04234_c0), EC 1.2.1.3, 1.1.1.70
   H2O + NAD + Perillaldehyde <=> 2 H+ + NADH + Perillic acid  (cytosol)
   Genes: BPNJPA_01710 or BPNJPA_01715 or BPNJPA_14555
   KEGG R06366; MetaNetX MNXR110183

21. 1-octanal dehydrogenase (NAD+) (rxn09975_c0), EC 1.2.1.3, 1.1.1.70
   H2O + NAD + octanal <=> 2 H+ + NADH + octanoate  (cytosol)
   Genes: BPNJPA_01710 or BPNJPA_01715 or BPNJPA_14555
   MetaNetX MNXR95760

22. aldehyde dehydrogenase, putative / antiquitin, putative (rxn31363_c0), EC 1.2.1.3, 1.1.1.70
   H2O + NADP + Acetaldehyde => 2 H+ + NADPH + Acetate  (cytosol)
   Genes: BPNJPA_01710 or BPNJPA_01715 or BPNJPA_14555

23. 3-Butyn-1-al:NAD+ oxidoreductase (rxn33160_c0), EC 1.2.1.3, 1.1.1.70
   H2O + NAD + 3-Butyn-1-al <=> 2 H+ + NADH + 3-Butynoate  (cytosol)
   Genes: BPNJPA_01710 or BPNJPA_01715 or BPNJPA_14555

24. ALDEHYDE DEHYDROGENASE (rxn38862_c0), EC 1.2.1.3, 1.1.1.70
   H2O + NAD + 2-Oxopropanal => Pyruvate + 2 H+ + NADH  (cytosol)
   Genes: BPNJPA_01710 or BPNJPA_01715 or BPNJPA_14555